Transport of unknown mechanism in an organism or community that the file does not name
Subsystem of SRR9275246.asm1 (Gibbons-Lab/2021_microbiome_course_data), a genome-scale metabolic model of an organism or community that the file does not name. It holds 6 reactions.
The model file names no subsystems; reactions are grouped by the subsystem or pathway that their identifiers have in BiGG, VMH, KEGG or MetaCyc, so a group may be only a fragment of its pathway.

1. Acetamide transport, extracellular (ADtr)
   Acetamide [extracellular space] -> Acetamide [cytosol]

2. Release of biotin across the basolatral membrane (BTNTe)
   Biotin [cytosol] <-> Biotin [extracellular space]

3. DHPt
   4,5-dihydroxy-2,3-pentanedione [cytosol] -> 4,5-dihydroxy-2,3-pentanedione [extracellular space]

4. IBTOLt
   Isobutanol [cytosol] -> Isobutanol [extracellular space]

5. Transport of (R)-Pantothenate (PNTOte)
   (R)-Pantothenate [extracellular space] <-> (R)-Pantothenate [cytosol]

6. Thiamine transprot (passive - red blood cell) (THMtrbc)
   Thiamin [extracellular space] <-> Thiamin [cytosol]